Biosynthesis of unsaturated fatty acids - Mycobacterium canettii CIPT 140010059
KEGG pathway mce01040
Organism: Mycobacterium canettii CIPT 140010059 (Prokaryotes > Bacteria > Actinomycetota > Mycobacterium)
Projected from a reference pathway through KEGG orthologs, so not all of it need apply to this organism.
Only part of this genome's gene assignments is listed here.
Class: Metabolism > Lipid metabolism

Reactions
  Palmitoyl-CoA => Hexadecanoic acid. Palmitoyl-CoA + H2O <=> CoA + Hexadecanoic acid (R01274, EC 3.1.2.20). Catalysed by acyl-CoA thioesterase II: tesB1 (MCAN_16261), tesB2 (MCAN_26481).
  Octadecanoyl-[acyl-carrier protein] => Oleoyl-[acyl-carrier protein]. Octadecanoyl-[acyl-carrier protein] + 2 Reduced ferredoxin + Oxygen + 2 H+ <=> Oleoyl-[acyl-carrier protein] + 2 Oxidized ferredoxin + 2 H2O (R03370, EC 1.14.19.2). Catalysed by acyl-[acyl-carrier protein] desaturase: desA1 (MCAN_08271); acyl-[acyl-carrier protein] desaturase: desA2 (MCAN_11031).
